Tryptophan metabolism in Listeria monocytogenes
Subsystem of Listeria_monocytogenes_SLCC_2378 (opencobra/cobratoolbox), a genome-scale metabolic model of Listeria monocytogenes. It holds 10 reactions and 10 genes.

reaction | equation | compartment | EC | gene rule | PMID
ACACT1r: Acetyl Coenzyme A C-Acetyltransferase | 2 Acetyl-CoA ⇌ Acetoacetyl-CoA + CoA | cytosol | 2.3.1.9 | 879088.6.peg.1435 or 879088.6.peg.1435 | -
ANS: anthranilate synthase | chorismate + L-glutamine → anthranilate + L-glutamate(1-) + H+ + pyruvate | cytosol | 4.1.3.27 | 879088.6.peg.1653 and 879088.6.peg.1654 | -
ANPRT: anthranilate phosphoribosyltransferase | anthranilate + 5-Phospho-alpha-D-ribose 1-diphosphate → Diphosphate + N-(5-Phospho-D-ribosyl)anthranilate | cytosol | 2.4.2.18 | 879088.6.peg.1652 | -
PRAI: phosphoribosylanthranilate isomerase | N-(5-Phospho-D-ribosyl)anthranilate ⇌ 1-(2-Carboxyphenylamino)-1-deoxy-D-ribulose 5-phosphate | cytosol | 5.3.1.24 | 879088.3.peg.1650 | -
IGPS: indole-3-glycerol-phosphate synthase | 1-(2-Carboxyphenylamino)-1-deoxy-D-ribulose 5-phosphate + H+ → C-(3-Indolyl)-glycerol 3-phosphate + CO2 + H2O | cytosol | 4.1.1.48 | 879088.6.peg.1651 | -
TRPS1: tryptophan synthase (indoleglycerol phosphate) | C-(3-Indolyl)-glycerol 3-phosphate + L-serine → Glyceraldehyde 3-phosphate + H2O + L-tryptophan | cytosol | 4.2.1.20 | 879088.6.peg.1648 and 879088.6.peg.1649 | -
TRPTA: tryptophan transaminase | 2-Oxoglutarate + L-tryptophan ⇌ L-glutamate(1-) + Indolepyruvate | cytosol | 2.6.1.27 | 879088.3.peg.1950 or 879088.3.peg.2378 | -
TRPS3: tryptophan synthase (indoleglycerol phosphate) | C-(3-Indolyl)-glycerol 3-phosphate → Glyceraldehyde 3-phosphate + Indole | cytosol | 4.1.2.8, 4.2.1.20 | 879088.6.peg.1648 and 879088.6.peg.1649 | -
TRPS2: tryptophan synthase (indole) | Indole + L-serine → H2O + L-tryptophan | cytosol | 4.2.1.122, 4.2.1.20 | 879088.6.peg.1648 and 879088.6.peg.1649 | -
ANS2: anthranilate synthase 2 | chorismate + Ammonium → anthranilate + H2O + H+ + pyruvate | cytosol | 4.1.3.27 | 879088.6.peg.1653 and 879088.6.peg.1654 | -

Genes: 879088.6.peg.1435, 879088.6.peg.1652, 879088.6.peg.1653, 879088.6.peg.1654, 879088.6.peg.1651, 879088.3.peg.1650, 879088.6.peg.1648, 879088.6.peg.1649, 879088.3.peg.1950, 879088.3.peg.2378